# Biosynthesis of secondary metabolites - Faecalibacterium duncaniae JCM 31915 (part 2 of 2)
KEGG pathway fdu01110
Organism: Faecalibacterium duncaniae JCM 31915 (Prokaryotes > Bacteria > Clostridia > Faecalibacterium)
Derived from the reference map by orthology, which does not show that the pathway is active here.

## Further reactions
  Pyruvate <=> Phosphoenolpyruvate. ATP + Pyruvate <=> ADP + Phosphoenolpyruvate (R00200, EC 2.7.1.40). Catalysed by pyruvate kinase: GXM22_06055, pyk (GXM22_10815).
  Pyruvate <=> Acetyl-CoA. 2 Reduced ferredoxin + Acetyl-CoA + CO2 + 2 H+ <=> 2 Oxidized ferredoxin + Pyruvate + CoA (R01196, EC 1.2.7.1). Catalysed by pyruvate-ferredoxin/flavodoxin oxidoreductase: nifJ (GXM22_00060).
  L-Tyrosine <=> 3-(4-Hydroxyphenyl)pyruvate. L-Tyrosine + 2-Oxoglutarate <=> 3-(4-Hydroxyphenyl)pyruvate + L-Glutamate (R00734, EC 2.6.1.1, 2.6.1.9). Catalysed by histidinol-phosphate aminotransferase: GXM22_02180; aspartate aminotransferase: GXM22_01260.
  Dimethylallyl diphosphate <=> tRNA containing 6-isopentenyladenosine. Dimethylallyl diphosphate + tRNA adenine <=> Diphosphate + tRNA containing 6-isopentenyladenosine (R01122, EC 2.5.1.75). Catalysed by tRNA dimethylallyltransferase: miaA (GXM22_07935).
  L-Glutamate <=> 2-Oxoglutarate. 2 L-Glutamate + NADP+ <=> L-Glutamine + 2-Oxoglutarate + NADPH + H+ (R00114, EC 1.4.1.13). Catalysed by glutamate synthase (NADPH) large chain: gltB (GXM22_06155); glutamate synthase (NADPH) small chain: GXM22_06150, gltA (GXM22_09795), GXM22_13520.
  L-Glutamate <=> L-Glutamyl 5-phosphate. ATP + L-Glutamate <=> ADP + L-Glutamyl 5-phosphate (R00239, EC 2.7.2.11). Catalysed by glutamate 5-kinase: proB (GXM22_07020).
  L-Glutamate <=> N-Acetyl-L-glutamate. Acetyl-CoA + L-Glutamate <=> CoA + N-Acetyl-L-glutamate (R00259, EC 2.3.1.1). Catalysed by glutamate N-acetyltransferase / amino-acid N-acetyltransferase: argJ (GXM22_00340).
  N-Acetyl-L-glutamate <=> N-Acetyl-L-glutamate 5-phosphate. ATP + N-Acetyl-L-glutamate <=> ADP + N-Acetyl-L-glutamate 5-phosphate (R02649, EC 2.7.2.8). Catalysed by acetylglutamate kinase: argB (GXM22_00345).
  3-Phospho-D-glycerate <=> 3-Phospho-D-glyceroyl phosphate. ATP + 3-Phospho-D-glycerate <=> ADP + 3-Phospho-D-glyceroyl phosphate (R01512, EC 2.7.2.3). Catalysed by phosphoglycerate kinase: GXM22_10835.
  3-Phospho-D-glycerate <=> 3-Phosphonooxypyruvate. 3-Phospho-D-glycerate + NAD+ <=> 3-Phosphonooxypyruvate + NADH + H+ (R01513, EC 1.1.1.95). Catalysed by D-3-phosphoglycerate dehydrogenase / 2-oxoglutarate reductase: GXM22_02415.
  L-Serine <=> Pyruvate. L-Serine <=> Pyruvate + Ammonia (R00220, EC 4.3.1.17, 4.3.1.19). Catalysed by L-serine dehydratase: sdaAB (GXM22_00180), sdaAA (GXM22_00185); threonine dehydratase: GXM22_02620.
  L-Serine <=> O-Phospho-L-serine. O-Phospho-L-serine + H2O <=> L-Serine + Orthophosphate (R00582, EC 3.1.3.3). Catalysed by phosphoserine phosphatase: GXM22_02240.
  O-Phospho-L-serine <=> 3-Phosphonooxypyruvate. O-Phospho-L-serine + 2-Oxoglutarate <=> 3-Phosphonooxypyruvate + L-Glutamate (R04173, EC 2.6.1.52). Catalysed by phosphoserine aminotransferase: serC (GXM22_02420).
  L-Cystathionine <=> L-Homocysteine. L-Cystathionine + H2O <=> L-Homocysteine + Ammonia + Pyruvate (R01286, EC 4.4.1.13). Catalysed by cysteine-S-conjugate beta-lyase: GXM22_00925, GXM22_11370.
  L-Homocysteine <=> L-Methionine. 5-Methyltetrahydrofolate + L-Homocysteine <=> Tetrahydrofolate + L-Methionine (R00946, EC 2.1.1.13). Catalysed by 5-methyltetrahydrofolate--homocysteine methyltransferase: GXM22_13770; methionine synthase / methylenetetrahydrofolate reductase (NADH): GXM22_03070.
  2-(2'-Methylthio)ethylmalic acid <=> 3-(2'-Methylthio)ethylmalic acid (R08620, EC 4.2.1.170). Catalysed by 3-isopropylmalate/(R)-2-methylmalate dehydratase large subunit: leuC.
  2-Oxo-5-methylthiopentanoic acid <=> Homomethionine. 2-Oxo-5-methylthiopentanoic acid + L-Amino acid <=> Homomethionine + 2-Oxo acid (R08622, EC 2.6.1.-). Catalysed by branched-chain amino acid aminotransferase: GXM22_00285.
  D-Glycerate <=> 2-Phospho-D-glycerate. D-Glycerate + ATP <=> 2-Phospho-D-glycerate + ADP (R08572, EC 2.7.1.165). Catalysed by glycerate 2-kinase: GXM22_12190.
  2-Phospho-D-glycerate <=> Phosphoenolpyruvate. 2-Phospho-D-glycerate <=> Phosphoenolpyruvate + H2O (R00658, EC 4.2.1.11). Catalysed by enolase 1/2/3: eno (GXM22_11275).
  2-Phospho-D-glycerate <=> 3-Phospho-D-glycerate (R01518, EC 5.4.2.11, 5.4.2.12). Catalysed by 2,3-bisphosphoglycerate-dependent phosphoglycerate mutase: GXM22_00410; 2,3-bisphosphoglycerate-independent phosphoglycerate mutase: GXM22_10825.
  Ammonia <=> L-Glutamine. L-Glutamine + H2O <=> L-Glutamate + Ammonia (R00256, EC 6.3.5.5). Catalysed by carbamoyl-phosphate synthase large subunit: carB; carbamoyl-phosphate synthase small subunit: carA.
  L-Proline <=> (S)-1-Pyrroline-5-carboxylate. L-Proline + NAD+ <=> (S)-1-Pyrroline-5-carboxylate + NADH + H+ (R01248, EC 1.5.1.2). Catalysed by pyrroline-5-carboxylate reductase: proC (GXM22_07025).
  L-Proline <=> (S)-1-Pyrroline-5-carboxylate. L-Proline + NADP+ <=> (S)-1-Pyrroline-5-carboxylate + NADPH + H+ (R01251, EC 1.5.1.2). Catalysed by pyrroline-5-carboxylate reductase: proC.
  Phosphatidate <=> CDP-diacylglycerol. CTP + Phosphatidate <=> Diphosphate + CDP-diacylglycerol (R01799, EC 2.7.7.41). Catalysed by phosphatidate cytidylyltransferase: GXM22_06235.
  Phosphatidate <=> 1-Acyl-sn-glycerol 3-phosphate. Phosphatidate + CoA <=> 1-Acyl-sn-glycerol 3-phosphate + Acyl-CoA (R02241, EC 2.3.1.51). Catalysed by 1-acyl-sn-glycerol-3-phosphate acyltransferase: GXM22_00965, GXM22_02740.
  1,2-Diacyl-sn-glycerol <=> Phosphatidate. ATP + 1,2-Diacyl-sn-glycerol <=> ADP + Phosphatidate (R02240, EC 2.7.1.107). Catalysed by diacylglycerol kinase (ATP): GXM22_06345.
  L-Glutamate 5-semialdehyde <=> L-Glutamyl 5-phosphate. L-Glutamate 5-semialdehyde + Orthophosphate + NADP+ <=> L-Glutamyl 5-phosphate + NADPH + H+ (R03313, EC 1.2.1.41). Catalysed by glutamate-5-semialdehyde dehydrogenase: GXM22_07015.
  N-Acetyl-L-glutamate 5-semialdehyde <=> N-Acetyl-L-glutamate 5-phosphate. N-Acetyl-L-glutamate 5-semialdehyde + Orthophosphate + NADP+ <=> N-Acetyl-L-glutamate 5-phosphate + NADPH + H+ (R03443, EC 1.2.1.38). Catalysed by N-acetyl-gamma-glutamyl-phosphate reductase: argC (GXM22_00335).
  S-Adenosylmethioninamine + Putrescine <=> Spermidine. S-Adenosylmethioninamine + Putrescine <=> 5'-Methylthioadenosine + Spermidine (R01920, EC 2.5.1.16). Catalysed by spermidine synthase: speE (GXM22_04035).
  sn-Glycerol 3-phosphate <=> Glycerone phosphate. sn-Glycerol 3-phosphate + NAD+ <=> Glycerone phosphate + NADH + H+ (R00842, EC 1.1.1.94). Catalysed by glycerol-3-phosphate dehydrogenase (NAD(P)+): GXM22_11880.
  sn-Glycerol 3-phosphate <=> Glycerone phosphate. sn-Glycerol 3-phosphate + NADP+ <=> Glycerone phosphate + NADPH + H+ (R00844, EC 1.1.1.94). Catalysed by glycerol-3-phosphate dehydrogenase (NAD(P)+): GXM22_11880.
  sn-Glycerol 3-phosphate <=> 1-Acyl-sn-glycerol 3-phosphate. Acyl phosphate + sn-Glycerol 3-phosphate <=> 1-Acyl-sn-glycerol 3-phosphate + Orthophosphate (R12241, EC 2.3.1.275). Catalysed by acyl phosphate:glycerol-3-phosphate acyltransferase: plsY (GXM22_03970).
  D-Ribulose 5-phosphate <=> D-Xylulose 5-phosphate (R01529, EC 5.1.3.1). Catalysed by ribulose-phosphate 3-epimerase: rpe (GXM22_14130).
  D-Fructose 6-phosphate <=> D-Fructose 1,6-bisphosphate. ATP + D-Fructose 6-phosphate <=> ADP + D-Fructose 1,6-bisphosphate (R00756, EC 2.7.1.11). Catalysed by 6-phosphofructokinase 1: pfkA (GXM22_07730); ATP-dependent phosphofructokinase / diphosphate-dependent phosphofructokinase: GXM22_03015, GXM22_08190, GXM22_08195.
  D-Fructose 1,6-bisphosphate <=> Glycerone phosphate + D-Glyceraldehyde 3-phosphate (R01068, EC 4.1.2.13). Catalysed by fructose-bisphosphate aldolase, class II: fba (GXM22_12925).
  D-Glyceraldehyde 3-phosphate <=> Glycerone phosphate (R01015, EC 5.3.1.1). Catalysed by triosephosphate isomerase (TIM): GXM22_10830.
  D-Glyceraldehyde 3-phosphate <=> 3-Phospho-D-glyceroyl phosphate. D-Glyceraldehyde 3-phosphate + Orthophosphate + NAD+ <=> 3-Phospho-D-glyceroyl phosphate + NADH + H+ (R01061, EC 1.2.1.12). Catalysed by glyceraldehyde 3-phosphate dehydrogenase (phosphorylating): gap (GXM22_10935).
  D-Glyceraldehyde 3-phosphate + D-Fructose 6-phosphate <=> D-Erythrose 4-phosphate + D-Xylulose 5-phosphate. D-Fructose 6-phosphate + D-Glyceraldehyde 3-phosphate <=> D-Erythrose 4-phosphate + D-Xylulose 5-phosphate (R01067, EC 2.2.1.1). Catalysed by transketolase: GXM22_00915, GXM22_00920.
  D-Glyceraldehyde 3-phosphate + Sedoheptulose 7-phosphate <=> D-Xylulose 5-phosphate + D-Ribose 5-phosphate. Sedoheptulose 7-phosphate + D-Glyceraldehyde 3-phosphate <=> D-Ribose 5-phosphate + D-Xylulose 5-phosphate (R01641, EC 2.2.1.1). Catalysed by transketolase: GXM22_00915, GXM22_00920.
  D-Ribose 5-phosphate <=> 5-Phospho-alpha-D-ribose 1-diphosphate. ATP + D-Ribose 5-phosphate <=> AMP + 5-Phospho-alpha-D-ribose 1-diphosphate (R01049, EC 2.7.6.1). Catalysed by ribose-phosphate pyrophosphokinase: GXM22_02945.
  D-Ribose 5-phosphate <=> D-Ribulose 5-phosphate (R01056, EC 5.3.1.6). Catalysed by ribose 5-phosphate isomerase B: rpiB (GXM22_11450).
  D-Fructose 6-phosphate <=> D-Fructose 1,6-bisphosphate. D-Fructose 1,6-bisphosphate + H2O <=> D-Fructose 6-phosphate + Orthophosphate (R00762, EC 3.1.3.11). Catalysed by fructose-1,6-bisphosphatase III: GXM22_09295.
  D-Fructose 6-phosphate <=> D-Fructose 1,6-bisphosphate. Diphosphate + D-Fructose 6-phosphate <=> Orthophosphate + D-Fructose 1,6-bisphosphate (R00764, EC 2.7.1.90). Catalysed by ATP-dependent phosphofructokinase / diphosphate-dependent phosphofructokinase: GXM22_03015, GXM22_08190, GXM22_08195.
  L-Arginine <=> Agmatine. L-Arginine <=> Agmatine + CO2 (R00566, EC 4.1.1.19). Catalysed by arginine decarboxylase: GXM22_04040.
  Agmatine <=> Putrescine. Agmatine + H2O <=> Putrescine + Urea (R01157, EC 3.5.3.11). Catalysed by agmatinase: speB (GXM22_04030).
  Agmatine <=> N1-[(S)-3-amino-3-carboxypropyl]agmatine. N1-[(S)-3-amino-3-carboxypropyl]agmatine + NADP+ + H2O <=> Agmatine + L-Aspartate 4-semialdehyde + NADPH + H+ (R13291, EC 1.5.1.55). Catalysed by carboxyaminopropylagmatine dehydrogenase: GXM22_04025.
  Prephenate <=> 3-(4-Hydroxyphenyl)pyruvate. Prephenate + NAD+ <=> 3-(4-Hydroxyphenyl)pyruvate + CO2 + NADH + H+ (R01728, EC 1.3.1.12). Catalysed by prephenate dehydrogenase: GXM22_01010.
  Isocitrate <=> Oxalosuccinate. Isocitrate + NADP+ <=> Oxalosuccinate + NADPH + H+ (R01899, EC 1.1.1.42). Catalysed by isocitrate dehydrogenase: GXM22_01265.
  Oxalosuccinate <=> 2-Oxoglutarate. Oxalosuccinate <=> 2-Oxoglutarate + CO2 (R00268, EC 1.1.1.42). Catalysed by isocitrate dehydrogenase: GXM22_01265.
  (S)-Malate <=> Fumarate. (S)-Malate <=> Fumarate + H2O (R01082, EC 4.2.1.2). Catalysed by fumarate hydratase subunit alpha: GXM22_02955; fumarate hydratase subunit beta: GXM22_02950.
  D-Glucose 1-phosphate <=> alpha-D-Glucose 6-phosphate (R00959, EC 5.4.2.2). Catalysed by phosphoglucomutase: GXM22_04955.
  alpha-D-Glucose 6-phosphate <=> beta-D-Glucose 6-phosphate (R02739, EC 5.3.1.9). Catalysed by glucose-6-phosphate isomerase: GXM22_03940.
  alpha-D-Glucose 6-phosphate <=> beta-D-Fructose 6-phosphate (R02740, EC 5.3.1.9). Catalysed by glucose-6-phosphate isomerase: GXM22_03940.
  alpha-D-Glucose 6-phosphate <=> D-Fructose 6-phosphate (R13199, EC 5.3.1.9). Catalysed by glucose-6-phosphate isomerase: GXM22_03940.
  D-Glucose 1-phosphate <=> D-Glucose 6-phosphate (R08639, EC 5.4.2.2). Catalysed by phosphoglucomutase: GXM22_04955.
  D-Glucose 6-phosphate <=> D-Glucose. ATP + D-Glucose <=> ADP + D-Glucose 6-phosphate (R00299, EC 2.7.1.2). Catalysed by glucokinase: GXM22_13910.
  D-Glucose 6-phosphate <=> D-Fructose 6-phosphate (R00771, EC 5.3.1.9). Catalysed by glucose-6-phosphate isomerase: GXM22_03940.
  Starch <=> D-Glucose 1-phosphate. Starch + Orthophosphate <=> Amylose + D-Glucose 1-phosphate (R02111, EC 2.4.1.1). Catalysed by glycogen phosphorylase: GXM22_03545, GXM22_05405; 4-alpha-glucanotransferase: malQ (GXM22_08300), malQ (GXM22_14170); pullulanase: pulA (GXM22_01025).
  Starch <=> Maltose + Dextrin. Starch <=> Dextrin + Maltose (R02112, EC 3.2.1.133). Catalysed by cyclomaltodextrinase / maltogenic alpha-amylase / neopullulanase: GXM22_04350.
  Maltodextrin <=> Maltose. Maltodextrin + H2O <=> Maltose (R11262, EC 3.2.1.133). Catalysed by cyclomaltodextrinase / maltogenic alpha-amylase / neopullulanase: GXM22_04350.
  L-Homoserine <=> O-Succinyl-L-homoserine. Succinyl-CoA + L-Homoserine <=> CoA + O-Succinyl-L-homoserine (R01777, EC 2.3.1.46). Catalysed by homoserine O-succinyltransferase/O-acetyltransferase: metA (GXM22_12845).
  Succinate <=> Fumarate. Quinone + Succinate <=> Hydroquinone + Fumarate (R02164, EC 1.3.5.1). Catalysed by succinate dehydrogenase flavoprotein subunit: GXM22_03310; succinate dehydrogenase iron-sulfur subunit: GXM22_03305.
  L-Threonine <=> Glycine. L-Threonine <=> Glycine + Acetaldehyde (R00751, EC 4.1.2.48). Catalysed by threonine aldolase: GXM22_01415.
  L-Threonine <=> 2-Oxobutanoate. L-Threonine <=> 2-Oxobutanoate + Ammonia (R00996, EC 4.3.1.19). Catalysed by threonine dehydratase: GXM22_02620.
  Penicillin <=> 6-Aminopenicillanate. Penicillin + H2O <=> Carboxylate + 6-Aminopenicillanate (R02170, EC 3.5.1.11). Catalysed by penicillin V amidase: GXM22_01965.
  Penicillin <=> Penicilloic acid. Penicillin + H2O <=> Penicilloic acid (R06363, EC 3.5.2.6). Catalysed by beta-lactamase class A: GXM22_01195.
  Aminofructose 6-phosphate <=> Iminoerythrose 4-phosphate. Aminofructose 6-phosphate + D-Ribose 5-phosphate <=> Iminoerythrose 4-phosphate + Sedoheptulose 7-phosphate (R06590, EC 2.2.1.1). Catalysed by transketolase: GXM22_00915, GXM22_00920.
  AMP <=> ADP. ATP + AMP <=> 2 ADP (R00127, EC 2.7.4.3). Catalysed by adenylate kinase: GXM22_13370.
  IMP <=> 1-(5'-Phosphoribosyl)-5-formamido-4-imidazolecarboxamide. IMP + H2O <=> 1-(5'-Phosphoribosyl)-5-formamido-4-imidazolecarboxamide (R01127, EC 3.5.4.10). Catalysed by phosphoribosylaminoimidazolecarboxamide formyltransferase / IMP cyclohydrolase: GXM22_05215; IMP cyclohydrolase: GXM22_05210.
  IMP <=> Xanthosine 5'-phosphate. IMP + NAD+ + H2O <=> Xanthosine 5'-phosphate + NADH + H+ (R01130, EC 1.1.1.205). Catalysed by IMP dehydrogenase: GXM22_07305.
  Xanthosine 5'-phosphate <=> Xanthine. Xanthosine 5'-phosphate + Diphosphate <=> Xanthine + 5-Phospho-alpha-D-ribose 1-diphosphate (R02142, EC 2.4.2.22, 2.4.2.8). Catalysed by hypoxanthine phosphoribosyltransferase: hpt (GXM22_09440); xanthine phosphoribosyltransferase: GXM22_03570.
  Xanthosine 5'-phosphate <=> Xanthosine. Xanthosine 5'-phosphate + H2O <=> Xanthosine + Orthophosphate (R02719, EC 3.1.3.5). Catalysed by 5'-nucleotidase / UDP-sugar diphosphatase: GXM22_06780, GXM22_12465.
  Xanthosine <=> Xanthine. Xanthosine + Orthophosphate <=> Xanthine + alpha-D-Ribose 1-phosphate (R02297, EC 2.4.2.1). Catalysed by purine-nucleoside phosphorylase: deoD (GXM22_10770).
  L-Asparagine <=> L-Aspartate. ATP + L-Aspartate + Ammonia <=> AMP + Diphosphate + L-Asparagine (R00483, EC 6.3.1.1). Catalysed by aspartate--ammonia ligase: GXM22_13275.
  L-Asparagine <=> L-Aspartate. L-Asparagine + H2O <=> L-Aspartate + Ammonia (R00485, EC 3.5.1.1). Catalysed by L-asparaginase: GXM22_14660.
  L-Asparagine <=> L-Aspartate. ATP + L-Aspartate + L-Glutamine + H2O <=> AMP + Diphosphate + L-Asparagine + L-Glutamate (R00578, EC 6.3.5.4). Catalysed by asparagine synthase (glutamine-hydrolysing): asnB (GXM22_04495).
  5-Phosphoribosylamine <=> 5-Phospho-alpha-D-ribose 1-diphosphate. 5-Phosphoribosylamine + Diphosphate + L-Glutamate <=> L-Glutamine + 5-Phospho-alpha-D-ribose 1-diphosphate + H2O (R01072, EC 2.4.2.14). Catalysed by amidophosphoribosyltransferase: GXM22_05195.
  L-Leucine <=> 4-Methyl-2-oxopentanoate. L-Leucine + 2-Oxoglutarate <=> 4-Methyl-2-oxopentanoate + L-Glutamate (R01090, EC 2.6.1.42). Catalysed by branched-chain amino acid aminotransferase: GXM22_00285.
  Butanoyl-CoA <=> Crotonoyl-CoA. Butanoyl-CoA + FAD <=> FADH2 + Crotonoyl-CoA (R01175, EC 1.3.8.1). Catalysed by butyryl-CoA dehydrogenase: GXM22_07075.
  alpha-D-Glucose <=> beta-D-Glucose (R01602, EC 5.1.3.3). Catalysed by aldose 1-epimerase: GXM22_00150.
  beta-D-Glucose <=> beta-D-Glucose 6-phosphate. ATP + beta-D-Glucose <=> ADP + beta-D-Glucose 6-phosphate (R01600, EC 2.7.1.2). Catalysed by glucokinase: GXM22_13910.
  Apo-[acyl-carrier protein] <=> Acyl-carrier protein. CoA + Apo-[acyl-carrier protein] <=> Adenosine 3',5'-bisphosphate + Acyl-carrier protein (R01625, EC 2.7.8.7). Catalysed by holo-[acyl-carrier protein] synthase: GXM22_02930.
  alpha-D-Glucose <=> alpha-D-Glucose 6-phosphate. ATP + alpha-D-Glucose <=> ADP + alpha-D-Glucose 6-phosphate (R01786, EC 2.7.1.2). Catalysed by glucokinase: GXM22_13910.
  N-Acetylornithine <=> N-Acetyl-L-glutamate 5-semialdehyde. N-Acetylornithine + 2-Oxoglutarate <=> N-Acetyl-L-glutamate 5-semialdehyde + L-Glutamate (R02283, EC 2.6.1.11). Catalysed by acetylornithine/N-succinyldiaminopimelate aminotransferase: GXM22_00350.
  Bilirubin beta-diglucuronide <=> D-Urobilinogen. Bilirubin beta-diglucuronide + 2 H2O + 3 Reduced acceptor <=> D-Urobilinogen + 2 D-Glucuronate + 3 Acceptor (R04979, EC 3.2.1.31). Catalysed by beta-glucuronidase: uidA (GXM22_11560).
  Prunasin <=> Mandelonitrile. Prunasin + H2O <=> Mandelonitrile + D-Glucose (R02558, EC 3.2.1.21). Catalysed by beta-glucosidase: GXM22_00370, GXM22_06785.
  Prunasin <=> Amygdalin. Prunasin + D-Glucose <=> Amygdalin + H2O (R02985, EC 3.2.1.21). Catalysed by beta-glucosidase: GXM22_00370, GXM22_06785.
  (S)-3-Hydroxybutanoyl-CoA <=> Crotonoyl-CoA. (S)-3-Hydroxybutanoyl-CoA <=> Crotonoyl-CoA + H2O (R03026, EC 4.2.1.150). Catalysed by short-chain-enoyl-CoA hydratase: GXM22_07065.
  (S)-2-Methylbutanoyl-CoA <=> 2-Methylbut-2-enoyl-CoA. (S)-2-Methylbutanoyl-CoA + Acceptor <=> 2-Methylbut-2-enoyl-CoA + Reduced acceptor (R03172, EC 1.3.8.1). Catalysed by butyryl-CoA dehydrogenase: GXM22_07075.
  5-Phosphoribosylamine <=> 5'-Phosphoribosylglycinamide. ATP + 5-Phosphoribosylamine + Glycine <=> ADP + Orthophosphate + 5'-Phosphoribosylglycinamide (R04144, EC 6.3.4.13). Catalysed by phosphoribosylamine---glycine ligase: purD (GXM22_05220).
  5'-Phosphoribosylglycinamide <=> 5'-Phosphoribosyl-N-formylglycinamide. 10-Formyltetrahydrofolate + 5'-Phosphoribosylglycinamide <=> Tetrahydrofolate + 5'-Phosphoribosyl-N-formylglycinamide (R04325, EC 2.1.2.2). Catalysed by phosphoribosylglycinamide formyltransferase 1: GXM22_05205.
  5'-Phosphoribosyl-N-formylglycinamide <=> 2-(Formamido)-N1-(5'-phosphoribosyl)acetamidine. ATP + 5'-Phosphoribosyl-N-formylglycinamide + L-Glutamine + H2O <=> ADP + Orthophosphate + 2-(Formamido)-N1-(5'-phosphoribosyl)acetamidine + L-Glutamate (R04463, EC 6.3.5.3). Catalysed by phosphoribosylformylglycinamidine synthase: GXM22_05225.
  2-(Formamido)-N1-(5'-phosphoribosyl)acetamidine <=> Aminoimidazole ribotide. ATP + 2-(Formamido)-N1-(5'-phosphoribosyl)acetamidine <=> ADP + Orthophosphate + Aminoimidazole ribotide (R04208, EC 6.3.3.1). Catalysed by phosphoribosylformylglycinamidine cyclo-ligase: GXM22_05200.
  5-Carboxyamino-1-(5-phospho-D-ribosyl)imidazole <=> 1-(5-Phospho-D-ribosyl)-5-amino-4-imidazolecarboxylate (R07405, EC 5.4.99.18). Catalysed by 5-(carboxyamino)imidazole ribonucleotide mutase: purE (GXM22_05190).
  1-(5-Phospho-D-ribosyl)-5-amino-4-imidazolecarboxylate <=> 1-(5'-Phosphoribosyl)-5-amino-4-(N-succinocarboxamide)-imidazole. ATP + 1-(5-Phospho-D-ribosyl)-5-amino-4-imidazolecarboxylate + L-Aspartate <=> ADP + Orthophosphate + 1-(5'-Phosphoribosyl)-5-amino-4-(N-succinocarboxamide)-imidazole (R04591, EC 6.3.2.6). Catalysed by phosphoribosylaminoimidazole-succinocarboxamide synthase: GXM22_02410.
  1-(5'-Phosphoribosyl)-5-amino-4-(N-succinocarboxamide)-imidazole <=> 1-(5'-Phosphoribosyl)-5-amino-4-imidazolecarboxamide. 1-(5'-Phosphoribosyl)-5-amino-4-(N-succinocarboxamide)-imidazole <=> Fumarate + 1-(5'-Phosphoribosyl)-5-amino-4-imidazolecarboxamide (R04559, EC 4.3.2.2). Catalysed by adenylosuccinate lyase: GXM22_05230.
  1-(5'-Phosphoribosyl)-5-amino-4-imidazolecarboxamide <=> 1-(5'-Phosphoribosyl)-5-formamido-4-imidazolecarboxamide. 10-Formyltetrahydrofolate + 1-(5'-Phosphoribosyl)-5-amino-4-imidazolecarboxamide <=> Tetrahydrofolate + 1-(5'-Phosphoribosyl)-5-formamido-4-imidazolecarboxamide (R04560, EC 2.1.2.3). Catalysed by phosphoribosylaminoimidazolecarboxamide formyltransferase / IMP cyclohydrolase: GXM22_05215.
  UDP-glucose <=> D-Glucose 1-phosphate. UTP + D-Glucose 1-phosphate <=> Diphosphate + UDP-glucose (R00289, EC 2.7.7.9). Catalysed by UTP--glucose-1-phosphate uridylyltransferase: GXM22_09845.
  D-Fructose <=> D-Fructose 6-phosphate. ATP + D-Fructose <=> ADP + D-Fructose 6-phosphate (R00760, EC 2.7.1.4). Catalysed by fructokinase: GXM22_12945, GXM22_14720.
  Sucrose <=> D-Fructose. Sucrose + H2O <=> D-Fructose + D-Glucose (R00801, EC 3.2.1.20, 3.2.1.26). Catalysed by alpha-glucosidase: GXM22_05840, GXM22_08100; beta-fructofuranosidase: GXM22_14685.
  Sinigrin-6-phosphate + H2O <=> Allyl isothiocyanate + Sulfate + D-Glucose 6-phosphate (R13792, EC 3.2.1.86). Catalysed by 6-phospho-beta-glucosidase: ascB (GXM22_02405), GXM22_11640.

## Other genes on the map
  GXM22_01295: pyruvate, phosphate dikinase [K01006; EC 2.7.9.1]
  plsX (GXM22_03760): phosphate acyltransferase PlsX [K03621; EC 2.3.1.274]

## Modules complete in this genome
  Lysine biosynthesis, DAP aminotransferase pathway, aspartate => lysine (M00527)
  Valine/isoleucine biosynthesis, pyruvate => valine / 2-oxobutanoate => isoleucine (M00019)
  Cysteine biosynthesis, serine => cysteine (M00021)
  Histidine biosynthesis, PRPP => histidine (M00026)
  Threonine biosynthesis, aspartate => homoserine => threonine (M00018)
  Leucine biosynthesis, 2-oxoisovalerate => 2-oxoisocaproate (M00432)
  dTDP-L-Rha biosynthesis, Glc-1P => dTDP-L-Rha (M00793)

## Related pathways
  Glycolysis / Gluconeogenesis; Citrate cycle (TCA cycle); Pentose phosphate pathway; Arginine biosynthesis; Purine metabolism; Alanine, aspartate and glutamate metabolism; Glycine, serine and threonine metabolism; Monobactam biosynthesis; Cysteine and methionine metabolism; Valine, leucine and isoleucine degradation; Valine, leucine and isoleucine biosynthesis; Lysine biosynthesis; Penicillin and cephalosporin biosynthesis; Carbapenem biosynthesis; Histidine metabolism; Phenylalanine, tyrosine and tryptophan biosynthesis; Novobiocin biosynthesis; Phosphonate and phosphinate metabolism; Cyanoamino acid metabolism; Starch and sucrose metabolism; Streptomycin biosynthesis; Polyketide sugar unit biosynthesis; Acarbose and validamycin biosynthesis; Glycerophospholipid metabolism; Glyoxylate and dicarboxylate metabolism; Butanoate metabolism; Riboflavin metabolism; Pantothenate and CoA biosynthesis; Porphyrin metabolism; Terpenoid backbone biosynthesis; Biosynthesis of various plant secondary metabolites
